One subsystem of Bacteroides_thetaiotaomicron (ChildrenGutMicrobialGEMs), a genome-scale metabolic model of Bacteroides thetaiotaomicron: 3 reactions.

1. Acetoacetate:CoA ligase (AMP-forming), EC 6.2.1.16
   H+ + ATP + CoA + Acetoacetate => PPi + AMP + Acetoacetyl-CoA  (cyrosol)

2. Butanoyl-CoA:orthophosphate butanoyltransferase, EC 2.3.1.19
   H+ + Phosphate + Butyryl-CoA <=> CoA + Butanoylphosphate  (cyrosol)

3. ATP:butyrate 1-phosphotransferase, EC 2.7.2.7
   H+ + ATP + Butyrate <=> ADP + Butanoylphosphate  (cyrosol)

Subsystem: Butanoate metabolism